A KEGG organism pathway
Organism: Salmonella enterica subsp. enterica serovar Typhimurium ST4/74 (Prokaryotes > Bacteria > Enterobacteria > Salmonella)
The steps and any description are KEGG's general ones. This genome's genes are matched to them by orthology.

## Reaction sequence 1
(1) 5-Phospho-alpha-D-ribose 1-diphosphate + L-Glutamine => 5-Phosphoribosylamine. 5-Phosphoribosylamine + Diphosphate + L-Glutamate <=> L-Glutamine + 5-Phospho-alpha-D-ribose 1-diphosphate + H2O (R01072, EC 2.4.2.14). Catalysed by amidophosphoribosyltransferase: purF (STM474_2460).
(2) 5-Phosphoribosylamine => 5'-Phosphoribosylglycinamide. ATP + 5-Phosphoribosylamine + Glycine <=> ADP + Orthophosphate + 5'-Phosphoribosylglycinamide (R04144, EC 6.3.4.13). Catalysed by phosphoribosylamine---glycine ligase: purD (STM474_4361).
(3) 5'-Phosphoribosylglycinamide => 5'-Phosphoribosyl-N-formylglycinamide. 10-Formyltetrahydrofolate + 5'-Phosphoribosylglycinamide <=> Tetrahydrofolate + 5'-Phosphoribosyl-N-formylglycinamide (R04325, EC 2.1.2.2). Catalysed by phosphoribosylglycinamide formyltransferase 1: purN (STM474_2603). Alternatively: Formate + ATP + 5'-Phosphoribosylglycinamide <=> ADP + Orthophosphate + 5'-Phosphoribosyl-N-formylglycinamide (R06974, EC 6.3.1.21). Catalysed by phosphoribosylglycinamide formyltransferase 2: purT (STM474_1915).
(4) 5'-Phosphoribosyl-N-formylglycinamide => 2-(Formamido)-N1-(5'-phosphoribosyl)acetamidine. ATP + 5'-Phosphoribosyl-N-formylglycinamide + L-Glutamine + H2O <=> ADP + Orthophosphate + 2-(Formamido)-N1-(5'-phosphoribosyl)acetamidine + L-Glutamate (R04463, EC 6.3.5.3). Catalysed by phosphoribosylformylglycinamidine synthase: purG (STM474_2670).
(5) 2-(Formamido)-N1-(5'-phosphoribosyl)acetamidine => Aminoimidazole ribotide. ATP + 2-(Formamido)-N1-(5'-phosphoribosyl)acetamidine <=> ADP + Orthophosphate + Aminoimidazole ribotide (R04208, EC 6.3.3.1). Catalysed by phosphoribosylformylglycinamidine cyclo-ligase: purM (STM474_2602).
(6) Aminoimidazole ribotide => 5-Carboxyamino-1-(5-phospho-D-ribosyl)imidazole. ATP + Aminoimidazole ribotide + HCO3- <=> ADP + Orthophosphate + 5-Carboxyamino-1-(5-phospho-D-ribosyl)imidazole (R07404, EC 6.3.4.18). Catalysed by 5-(carboxyamino)imidazole ribonucleotide synthase: purK (STM474_0554).
(7) 5-Carboxyamino-1-(5-phospho-D-ribosyl)imidazole <=> 1-(5-Phospho-D-ribosyl)-5-amino-4-imidazolecarboxylate (R07405, EC 5.4.99.18). Catalysed by 5-(carboxyamino)imidazole ribonucleotide mutase: purE (STM474_0555).
(8) 1-(5-Phospho-D-ribosyl)-5-amino-4-imidazolecarboxylate <=> 1-(5'-Phosphoribosyl)-5-amino-4-(N-succinocarboxamide)-imidazole. ATP + 1-(5-Phospho-D-ribosyl)-5-amino-4-imidazolecarboxylate + L-Aspartate <=> ADP + Orthophosphate + 1-(5'-Phosphoribosyl)-5-amino-4-(N-succinocarboxamide)-imidazole (R04591, EC 6.3.2.6). Catalysed by phosphoribosylaminoimidazole-succinocarboxamide synthase: purC (STM474_2590).
(9) 1-(5'-Phosphoribosyl)-5-amino-4-(N-succinocarboxamide)-imidazole <=> 1-(5'-Phosphoribosyl)-5-amino-4-imidazolecarboxamide. 1-(5'-Phosphoribosyl)-5-amino-4-(N-succinocarboxamide)-imidazole <=> Fumarate + 1-(5'-Phosphoribosyl)-5-amino-4-imidazolecarboxamide (R04559, EC 4.3.2.2). Catalysed by adenylosuccinate lyase: purB (STM474_1230).
(10) 1-(5'-Phosphoribosyl)-5-amino-4-imidazolecarboxamide => 1-(5'-Phosphoribosyl)-5-formamido-4-imidazolecarboxamide. 10-Formyltetrahydrofolate + 1-(5'-Phosphoribosyl)-5-amino-4-imidazolecarboxamide <=> Tetrahydrofolate + 1-(5'-Phosphoribosyl)-5-formamido-4-imidazolecarboxamide (R04560, EC 2.1.2.3). Catalysed by phosphoribosylaminoimidazolecarboxamide formyltransferase / IMP cyclohydrolase: purH (STM474_4362).
(11) 1-(5'-Phosphoribosyl)-5-formamido-4-imidazolecarboxamide <=> IMP. IMP + H2O <=> 1-(5'-Phosphoribosyl)-5-formamido-4-imidazolecarboxamide (R01127, EC 3.5.4.10). Catalysed by phosphoribosylaminoimidazolecarboxamide formyltransferase / IMP cyclohydrolase: purH.

## Reaction sequence 2
(1) IMP => Xanthosine 5'-phosphate. IMP + NAD+ + H2O <=> Xanthosine 5'-phosphate + NADH + H+ (R01130, EC 1.1.1.205). Catalysed by IMP dehydrogenase: imdH (STM474_2612).
(2) Xanthosine 5'-phosphate => GMP. ATP + Xanthosine 5'-phosphate + Ammonia <=> AMP + Diphosphate + GMP (R01230, EC 6.3.5.2). Catalysed by GMP synthase (glutamine-hydrolysing): yfeJ (STM474_2540), guaA (STM474_2611). Alternatively: ATP + Xanthosine 5'-phosphate + L-Glutamine + H2O <=> AMP + Diphosphate + GMP + L-Glutamate (R01231, EC 6.3.5.2). Catalysed by GMP synthase (glutamine-hydrolysing): yfeJ, guaA.
(3) GMP <=> GDP. ATP + GMP <=> ADP + GDP (R00332, EC 2.7.4.8). Catalysed by guanylate kinase: gmk (STM474_3914).
(4) GDP <=> GTP. ATP + GDP <=> ADP + GTP (R00330, EC 2.7.4.6). Catalysed by nucleoside-diphosphate kinase: ndk (STM474_2628).

## Reaction sequence 3
(1) IMP => N6-(1,2-Dicarboxyethyl)-AMP. GTP + IMP + L-Aspartate <=> GDP + Orthophosphate + N6-(1,2-Dicarboxyethyl)-AMP (R01135, EC 6.3.4.4). Catalysed by adenylosuccinate synthase: purA (STM474_4563).
(2) N6-(1,2-Dicarboxyethyl)-AMP => AMP. N6-(1,2-Dicarboxyethyl)-AMP <=> Fumarate + AMP (R01083, EC 4.3.2.2). Catalysed by adenylosuccinate lyase: purB.
(3) AMP <=> ADP. ATP + AMP <=> 2 ADP (R00127, EC 2.7.4.3). Catalysed by adenylate kinase: adk (STM474_0508).
(4) ADP <=> ATP. ATP + NDP <=> ADP + Nucleoside triphosphate (R00331, EC 2.7.4.6). Catalysed by nucleoside-diphosphate kinase: ndk.

## Reaction sequence 4
(1) ADP => dADP. dADP + Thioredoxin disulfide + H2O <=> Thioredoxin + ADP (R02017, EC 1.17.4.1). Catalysed by ribonucleoside-diphosphate reductase alpha chain: nrdA (STM474_2373), nrdE (STM474_2945); ribonucleoside-diphosphate reductase beta chain: nrdB (STM474_2374), nrdF (STM474_2946).
(2) dADP <=> dATP. ATP + dADP <=> ADP + dATP (R01137, EC 2.7.4.6). Catalysed by nucleoside-diphosphate kinase: ndk.
(3) New starting compound: GDP => dGDP. dGDP + Thioredoxin disulfide + H2O <=> GDP + Thioredoxin (R02019, EC 1.17.4.1). Catalysed by ribonucleoside-diphosphate reductase alpha chain: nrdA, nrdE; ribonucleoside-diphosphate reductase beta chain: nrdB, nrdF.
(4) dGDP <=> dGTP. ATP + dGDP <=> ADP + dGTP (R01857, EC 2.7.4.6). Catalysed by nucleoside-diphosphate kinase: ndk.
(5) New starting compound: CDP => dCDP. dCDP + Thioredoxin disulfide + H2O <=> Thioredoxin + CDP (R02024, EC 1.17.4.1). Catalysed by ribonucleoside-diphosphate reductase alpha chain: nrdA, nrdE; ribonucleoside-diphosphate reductase beta chain: nrdB, nrdF.
(6) dCDP => dCTP. ATP + dCDP <=> ADP + dCTP (R02326, EC 2.7.4.6). Catalysed by nucleoside-diphosphate kinase: ndk.
(7) New starting compound: UDP => dUDP. dUDP + Thioredoxin disulfide + H2O <=> Thioredoxin + UDP (R02018, EC 1.17.4.1). Catalysed by ribonucleoside-diphosphate reductase alpha chain: nrdA, nrdE; ribonucleoside-diphosphate reductase beta chain: nrdB, nrdF.
(8) dUDP => dUTP. ATP + dUDP <=> ADP + dUTP (R02331, EC 2.7.4.6). Catalysed by nucleoside-diphosphate kinase: ndk.

## Reaction sequence 5 (genes listed for only part of it)
(1) AMP => IMP. Reaction R00181. No gene is listed for this step.
(2) IMP => Inosine. IMP + H2O <=> Inosine + Orthophosphate (R01126, EC 3.1.3.5, 3.1.3.-). Catalysed by 5'-nucleotidase: nagD (STM474_0702); 5'/3'-nucleotidase: surE (STM474_3067); 5'-nucleotidase / UDP-sugar diphosphatase: ushA (STM474_0515); GMP/IMP 5'-nucleotidase: yrfG (STM474_3663).
(3) From the substrate of step 1: AMP => Adenosine. AMP + H2O <=> Adenosine + Orthophosphate (R00183, EC 3.1.3.5). Catalysed by 5'-nucleotidase: nagD; 5'/3'-nucleotidase: surE; 5'-nucleotidase / UDP-sugar diphosphatase: ushA.
(4) Adenosine => Inosine. Adenosine + H2O <=> Inosine + Ammonia (R01560, EC 3.5.4.4). Catalysed by adenosine deaminase: add (STM474_1470); purine-nucleoside/S-methyl-5'-thioadenosine phosphorylase / adenosine deaminase: yfih (STM474_2774).
(5) Inosine <=> Hypoxanthine. Inosine + Orthophosphate <=> Hypoxanthine + alpha-D-Ribose 1-phosphate (R01863, EC 2.4.2.1). Catalysed by purine-nucleoside phosphorylase: xapA (STM474_2524); purine-nucleoside phosphorylase: deoD (STM474_4775); purine-nucleoside/S-methyl-5'-thioadenosine phosphorylase / adenosine deaminase: yfih; purine/pyrimidine-nucleoside phosphorylase: yaie (STM474_0408).
(6) Hypoxanthine => Xanthine. Reaction R01768 or R01769. No gene is listed for this step.
(7) Xanthine => Urate. Reaction R02103 or R02107. No gene is listed for this step.

## Reaction sequence 6 (genes listed for only part of it)
(1) GMP => Guanosine. GMP + H2O <=> Guanosine + Orthophosphate (R01227, EC 3.1.3.5, 3.1.3.-). Catalysed by 5'-nucleotidase: nagD; 5'/3'-nucleotidase: surE; 5'-nucleotidase / UDP-sugar diphosphatase: ushA; GMP/IMP 5'-nucleotidase: yrfG.
(2) Guanosine <=> Guanine. Guanosine + Orthophosphate <=> Guanine + alpha-D-Ribose 1-phosphate (R02147, EC 2.4.2.1). Catalysed by purine-nucleoside phosphorylase: xapA; purine-nucleoside phosphorylase: deoD; purine-nucleoside/S-methyl-5'-thioadenosine phosphorylase / adenosine deaminase: yfih; purine/pyrimidine-nucleoside phosphorylase: yaie.
(3) Guanine => Xanthine. Reaction R01676. No gene is listed for this step.
(4) Xanthine => Urate. Reaction R02103 or R02107. No gene is listed for this step.

## Further reactions
5-Hydroxyisourate => 5-Hydroxy-2-oxo-4-ureido-2,5-dihydro-1H-imidazole-5-carboxylate. 5-Hydroxyisourate + H2O <=> 5-Hydroxy-2-oxo-4-ureido-2,5-dihydro-1H-imidazole-5-carboxylate (R06601, EC 3.5.2.17). Catalysed by 5-hydroxyisourate hydrolase: hiuh (STM474_1089).
(S)-Allantoin <=> Allantoate. (S)-Allantoin + H2O <=> Allantoate (R02425, EC 3.5.2.5). Catalysed by allantoinase: allB (STM474_0544).
D-Ribose 5-phosphate => 5-Phospho-alpha-D-ribose 1-diphosphate. ATP + D-Ribose 5-phosphate <=> AMP + 5-Phospho-alpha-D-ribose 1-diphosphate (R01049, EC 2.7.6.1). Catalysed by ribose-phosphate pyrophosphokinase: prsA (STM474_1799).
1-(5'-Phosphoribosyl)-5-amino-4-imidazolecarboxamide <=> 5-Amino-4-imidazolecarboxyamide. 1-(5'-Phosphoribosyl)-5-amino-4-imidazolecarboxamide + Diphosphate <=> 5-Amino-4-imidazolecarboxyamide + 5-Phospho-alpha-D-ribose 1-diphosphate (R04378, EC 2.4.2.7). Catalysed by adenine phosphoribosyltransferase: apt (STM474_0503).
AMP => Adenine. AMP + H2O <=> Adenine + D-Ribose 5-phosphate (R00182, EC 3.2.2.4). Catalysed by AMP nucleosidase: amn (STM474_2092); pyrimidine/purine-5'-nucleotide nucleosidase: ygdh (STM474_3114).
Hypoxanthine => IMP. IMP + Diphosphate <=> Hypoxanthine + 5-Phospho-alpha-D-ribose 1-diphosphate (R01132, EC 2.4.2.8). Catalysed by hypoxanthine phosphoribosyltransferase: hpt (STM474_0179).
Adenine <=> Deoxyadenosine. Deoxyadenosine + Orthophosphate <=> Adenine + 2-Deoxy-D-ribose 1-phosphate (R02557, EC 2.4.2.1). Catalysed by purine-nucleoside phosphorylase: xapA; purine-nucleoside phosphorylase: deoD.
dAMP <=> dADP. ATP + dAMP <=> ADP + dADP (R01547, EC 2.7.4.3). Catalysed by adenylate kinase: adk.
dAMP <=> Deoxyadenosine. dAMP + H2O <=> Deoxyadenosine + Orthophosphate (R02088, EC 3.1.3.5, 3.1.3.89). Catalysed by 5'-nucleotidase: nagD; 5'/3'-nucleotidase: surE; 5'-nucleotidase: STM474_2075; 5'-deoxynucleotidase: yfbR (STM474_2429); 5'-nucleotidase / UDP-sugar diphosphatase: ushA.
Deoxyadenosine => Deoxyinosine. Deoxyadenosine + H2O <=> Deoxyinosine + Ammonia (R02556, EC 3.5.4.4). Catalysed by adenosine deaminase: add.
Deoxyinosine <=> Hypoxanthine. Deoxyinosine + Orthophosphate <=> Hypoxanthine + 2-Deoxy-D-ribose 1-phosphate (R02748, EC 2.4.2.1). Catalysed by purine-nucleoside phosphorylase: xapA; purine-nucleoside phosphorylase: deoD.
AMP <=> Adenine. AMP + Diphosphate <=> Adenine + 5-Phospho-alpha-D-ribose 1-diphosphate (R00190, EC 2.4.2.7). Catalysed by adenine phosphoribosyltransferase: apt.
Inosine <=> IMP. ATP + Inosine <=> ADP + IMP (R01131, EC 2.7.1.73). Catalysed by inosine kinase: gsk (STM474_0512).
Adenosine <=> Adenine. Adenosine + Orthophosphate <=> Adenine + alpha-D-Ribose 1-phosphate (R01561, EC 2.4.2.1). Catalysed by purine-nucleoside phosphorylase: xapA; purine-nucleoside phosphorylase: deoD; purine-nucleoside/S-methyl-5'-thioadenosine phosphorylase / adenosine deaminase: yfih; purine/pyrimidine-nucleoside phosphorylase: yaie.
Xanthine => Xanthosine 5'-phosphate. Xanthosine 5'-phosphate + Diphosphate <=> Xanthine + 5-Phospho-alpha-D-ribose 1-diphosphate (R02142, EC 2.4.2.22, 2.4.2.8). Catalysed by hypoxanthine phosphoribosyltransferase: hpt; xanthine phosphoribosyltransferase: gpt (STM474_0332).
Xanthosine 5'-phosphate => Xanthosine. Xanthosine 5'-phosphate + H2O <=> Xanthosine + Orthophosphate (R02719, EC 3.1.3.5). Catalysed by 5'-nucleotidase: nagD; 5'/3'-nucleotidase: surE; 5'-nucleotidase / UDP-sugar diphosphatase: ushA.
Xanthosine <=> Xanthine. Xanthosine + Orthophosphate <=> Xanthine + alpha-D-Ribose 1-phosphate (R02297, EC 2.4.2.1). Catalysed by purine-nucleoside phosphorylase: xapA; purine-nucleoside phosphorylase: deoD; purine/pyrimidine-nucleoside phosphorylase: yaie.
Allantoate => (S)-Ureidoglycine. Allantoate + H2O <=> (S)-Ureidoglycine + Ammonia + CO2 (R02423, EC 3.5.3.9). Catalysed by allantoate deiminase: allC (STM474_0548).
(S)-Ureidoglycine => (S)-Ureidoglycolate. (S)-Ureidoglycine + H2O <=> (S)-Ureidoglycolate + Ammonia (R05554, EC 3.5.3.26). Catalysed by (S)-ureidoglycine aminohydrolase: STM474_0547.
(S)-Ureidoglycolate <=> Urea + Glyoxylate. (S)-Ureidoglycolate <=> Glyoxylate + Urea (R00776, EC 4.3.2.3). Catalysed by ureidoglycolate lyase: allA (STM474_0536).
(S)-Ureidoglycolate => Oxalureate. (S)-Ureidoglycolate + NAD+ <=> Oxalureate + NADH + H+ (R02935, EC 1.1.1.350). Catalysed by ureidoglycolate dehydrogenase (NAD+): allD (STM474_0549).
Oxalureate => Oxamate + Carbamoyl phosphate. Carbamoyl phosphate + Oxamate <=> Orthophosphate + Oxalureate (R02937, EC 2.1.3.5). Catalysed by oxamate carbamoyltransferase subunit AllF: fdrA (STM474_0550); oxamate carbamoyltransferase subunit AllG: ylbE (STM474_0551); oxamate carbamoyltransferase subunit AllH: ylbF (STM474_0552).
Carbamoyl phosphate => HCO3- + Ammonia. ATP + Ammonia + HCO3- <=> ADP + Carbamoyl phosphate + H2O (R00150, EC 2.7.2.2). Catalysed by carbamate kinase: arcC (STM474_0553), STM474_4663.
(S)-Ureidoglycolate => Oxalureate. (S)-Ureidoglycolate + NADP+ <=> Oxalureate + NADPH + H+ (R02936, EC 1.1.1.154). Catalysed by ureidoglycolate dehydrogenase (NAD+): allD.
P1,P4-Bis(5'-adenosyl)tetraphosphate => ADP. P1,P4-Bis(5'-adenosyl)tetraphosphate + H2O <=> 2 ADP (R00125, EC 3.6.1.41). Catalysed by bis(5'-nucleosyl)-tetraphosphatase (symmetrical): apaH (STM474_0092).
ATP => AMP. ATP + H2O <=> AMP + Diphosphate (R00087, EC 3.6.1.9). Catalysed by nucleoside triphosphate diphosphatase: mazG (STM474_3098).
ATP => 3',5'-Cyclic AMP. ATP <=> 3',5'-Cyclic AMP + Diphosphate (R00089, EC 4.6.1.1). Catalysed by adenylate cyclase, class 1: cyaA (STM474_4117).
3',5'-Cyclic AMP => AMP. 3',5'-Cyclic AMP + H2O <=> AMP (R00191, EC 3.1.4.53). Catalysed by 3',5'-cyclic-AMP phosphodiesterase: icc (STM474_3337).
ATP => dATP. ATP + Formate <=> dATP + CO2 + H2O (R11634, EC 1.1.98.6). Catalysed by ribonucleoside-triphosphate reductase (formate): nrdD (STM474_4648).
GMP => IMP. IMP + Ammonia + NADP+ <=> GMP + NADPH + H+ (R01134, EC 1.7.1.7). Catalysed by GMP reductase: guaC (STM474_0149).
GMP <=> Guanosine. ATP + Guanosine <=> ADP + GMP (R01228, EC 2.7.1.73). Catalysed by inosine kinase: gsk.
Guanine => GMP. GMP + Diphosphate <=> Guanine + 5-Phospho-alpha-D-ribose 1-diphosphate (R01229, EC 2.4.2.22, 2.4.2.8). Catalysed by hypoxanthine phosphoribosyltransferase: hpt; xanthine phosphoribosyltransferase: gpt.
dGTP => dGMP. dGTP + H2O <=> dGMP + Diphosphate (R01855, EC 3.6.1.-). Catalysed by XTP/dITP diphosphohydrolase: yggV (STM474_3251).
dGMP <=> Deoxyguanosine. dGMP + H2O <=> Deoxyguanosine + Orthophosphate (R01968, EC 3.1.3.5, 3.1.3.89). Catalysed by 5'-nucleotidase: nagD; 5'/3'-nucleotidase: surE; 5'-nucleotidase: STM474_2075; 5'-deoxynucleotidase: yfbR; 5'-nucleotidase / UDP-sugar diphosphatase: ushA.
dGMP <=> dGDP. ATP + dGMP <=> ADP + dGDP (R02090, EC 2.7.4.8). Catalysed by guanylate kinase: gmk.
N6-Succino-2-amino-2'-deoxyadenylate => dZMP. N6-Succino-2-amino-2'-deoxyadenylate <=> dZMP + Fumarate (R12851, EC 4.3.2.2). Catalysed by adenylosuccinate lyase: purB.
dZMP => dZDP. dZMP + ATP <=> dZDP + ADP (R12852, EC 2.7.4.8). Catalysed by guanylate kinase: gmk.
dZDP => dZTP. dZDP + ATP <=> dZTP + ADP (R12853, EC 2.7.4.6). Catalysed by nucleoside-diphosphate kinase: ndk.
Deoxyguanosine <=> Guanine. Deoxyguanosine + Orthophosphate <=> Guanine + 2-Deoxy-D-ribose 1-phosphate (R01969, EC 2.4.2.1). Catalysed by purine-nucleoside phosphorylase: xapA; purine-nucleoside phosphorylase: deoD.
dGTP => Deoxyguanosine. dGTP + H2O <=> Deoxyguanosine + Triphosphate (R01856, EC 3.1.5.1). Catalysed by dGTPase: dgt (STM474_0217).
GTP => GMP. GTP + H2O <=> GMP + Diphosphate (R00426, EC 3.6.1.9). Catalysed by nucleoside triphosphate diphosphatase: mazG.
GTP => Guanosine 3'-diphosphate 5'-triphosphate. ATP + GTP <=> AMP + Guanosine 3'-diphosphate 5'-triphosphate (R00429, EC 2.7.6.5). Catalysed by GTP pyrophosphokinase: relA (STM474_3101); GTP diphosphokinase / guanosine-3',5'-bis(diphosphate) 3'-diphosphatase: spoT (STM474_3916).
Guanosine 3'-diphosphate 5'-triphosphate <=> Guanosine 3',5'-bis(diphosphate). Guanosine 3'-diphosphate 5'-triphosphate + H2O <=> Guanosine 3',5'-bis(diphosphate) + Orthophosphate (R03409, EC 3.6.1.11, 3.6.1.40). Catalysed by exopolyphosphatase / guanosine-5'-triphosphate,3'-diphosphate pyrophosphatase: ppx (STM474_2605), gppA (STM474_4091).
Guanosine 3',5'-bis(diphosphate) <=> GDP. Guanosine 3',5'-bis(diphosphate) + H2O <=> GDP + Diphosphate (R00336, EC 3.1.7.2). Catalysed by GTP diphosphokinase / guanosine-3',5'-bis(diphosphate) 3'-diphosphatase: spoT.
GTP => 3',5'-Cyclic GMP. GTP <=> 3',5'-Cyclic GMP + Diphosphate (R00434, EC 4.6.1.1). Catalysed by adenylate cyclase, class 1: cyaA.
GTP => dGTP. GTP + Formate <=> dGTP + CO2 + H2O (R11633, EC 1.1.98.6). Catalysed by ribonucleoside-triphosphate reductase (formate): nrdD.
ITP => IDP. ITP + H2O <=> IDP + Orthophosphate (R00719, EC 3.6.1.73). Catalysed by inosine/xanthosine triphosphatase: yjjX (STM474_4790).
IDP <=> ITP. ATP + IDP <=> ADP + ITP (R00722, EC 2.7.4.6). Catalysed by nucleoside-diphosphate kinase: ndk.
ITP => IMP. ITP + H2O <=> IMP + Diphosphate (R00720, EC 3.6.1.66). Catalysed by XTP/dITP diphosphohydrolase: yggV; nucleoside triphosphate diphosphatase: mazG.
ADP-ribose => D-Ribose 5-phosphate. ADP-ribose + H2O <=> AMP + D-Ribose 5-phosphate (R01054, EC 3.6.1.13, 3.6.1.-). Catalysed by ADP-ribose diphosphatase: nudF (STM474_3339); ADP compounds hydrolase: nudE (STM474_3661).
alpha-D-Ribose 1-phosphate <=> D-Ribose 5-phosphate (R01057, EC 5.4.2.2, 5.4.2.7). Catalysed by phosphoglucomutase: pgm (STM474_0719); phosphopentomutase: deoB (STM474_4774).
XTP => Xanthosine 5'-phosphate. XTP + H2O <=> Xanthosine 5'-phosphate + Diphosphate (R02720, EC 3.6.1.66). Catalysed by XTP/dITP diphosphohydrolase: yggV.
dIDP <=> dITP. ATP + dIDP <=> ADP + dITP (R03530, EC 2.7.4.6). Catalysed by nucleoside-diphosphate kinase: ndk.
dITP => 2'-Deoxyinosine 5'-phosphate. dITP + H2O <=> 2'-Deoxyinosine 5'-phosphate + Diphosphate (R03531, EC 3.6.1.66). Catalysed by XTP/dITP diphosphohydrolase: yggV.
2',3'-Cyclic AMP => 3'-AMP. 2',3'-Cyclic AMP + H2O <=> 3'-AMP (R03537, EC 3.1.4.16). Catalysed by 2',3'-cyclic-nucleotide 2'-phosphodiesterase / 3'-nucleotidase: cpdB (STM474_4600).
3'-AMP => Adenosine. 3'-AMP + H2O <=> Adenosine + Orthophosphate (R01562, EC 3.1.3.6). Catalysed by 2',3'-cyclic-nucleotide 2'-phosphodiesterase / 3'-nucleotidase: cpdB; 5'/3'-nucleotidase: surE.
2',3'-Cyclic GMP => Guanosine 3'-phosphate. 2',3'-Cyclic GMP + H2O <=> Guanosine 3'-phosphate (R05135, EC 3.1.4.16). Catalysed by 2',3'-cyclic-nucleotide 2'-phosphodiesterase / 3'-nucleotidase: cpdB.
Guanosine 3'-phosphate => Guanosine. Guanosine 3'-phosphate + H2O <=> Guanosine + Orthophosphate (R02148, EC 3.1.3.6). Catalysed by 2',3'-cyclic-nucleotide 2'-phosphodiesterase / 3'-nucleotidase: cpdB; 5'/3'-nucleotidase: surE.
Sulfate => Adenylyl sulfate. ATP + Sulfate <=> Diphosphate + Adenylyl sulfate (R00529, EC 2.7.7.4). Catalysed by sulfate adenylyltransferase subunit 1: cysN (STM474_3074); sulfate adenylyltransferase subunit 2: cysD (STM474_3075).
Adenylyl sulfate => 3'-Phosphoadenylyl sulfate. ATP + Adenylyl sulfate <=> ADP + 3'-Phosphoadenylyl sulfate (R00509, EC 2.7.1.25). Catalysed by adenylylsulfate kinase: cysC (STM474_3073).

This pathway is Purine metabolism - Salmonella enterica subsp. enterica serovar Typhimurium ST4/74.
KEGG pathway seb00230
Class: Metabolism > Nucleotide metabolism

## Modules complete in this genome
De novo purine biosynthesis, PRPP + glutamine => IMP (M00048)
Adenine ribonucleotide biosynthesis, IMP => ADP,ATP (M00049)
Guanine ribonucleotide biosynthesis, IMP => GDP,GTP (M00050)
Deoxyribonucleotide biosynthesis, ADP/GDP/CDP/UDP => dATP/dGTP/dCTP/dUTP (M00053)
PRPP biosynthesis, ribose-5P => PRPP (M00005)
